Glycine, serine and threonine metabolism in an organism or community that the file does not name
Subsystem of SRR9220388.asm1 (Gibbons-Lab/2021_microbiome_course_data), a genome-scale metabolic model of an organism or community that the file does not name. It holds 8 reactions and 17 genes.
The model file names no subsystems; reactions are grouped by the subsystem or pathway that their identifiers have in BiGG, VMH, KEGG or MetaCyc, so a group may be only a fragment of its pathway.

reaction | equation | compartment | EC | gene rule | PMID
CHOLD3 | Choline + Nicotinamide adenine dinucleotide phosphate → Betaine aldehyde + H+ + Nicotinamide adenine dinucleotide phosphate - reduced | cytosol | - | k141_2541_59 or k141_2940_55 | -
BEF | Betaine aldehyde + Flavin adenine dinucleotide oxidized + H2O → Flavin adenine dinucleotide reduced + Glycine betaine + H+ | cytosol | - | k141_1712_61 | -
Betaine-aldehyde dehydrogenase | Betaine aldehyde + H2O + Nicotinamide adenine dinucleotide → Glycine betaine + 2 H+ + Nicotinamide adenine dinucleotide - reduced | cytosol | 1.2.1.8 | k141_1712_62 or k141_2287_164 or k141_2810_154 | -
DABAAT | L-2,4-Diaminobutanoate + 2-Oxoglutarate + H+ → L-Aspartate 4-semialdehyde + L-Glutamate | cytosol | 2.6.1.76 | k141_2889_106 | -
Glycine-cleavage complex | Glycine + H+ + Lipoylprotein S2X → S Aminomethyldihydrolipoylprotein CH6NS2X + CO2 | cytosol | 1.4.4.2 | k141_2203_66 or k141_843_1 or (k141_2203_66 and k141_2203_67) or (k141_2203_66 and k141_2203_68) or (k141_1275_3 and k141_2203_66 and k141_523_25) | -
2-Oxobutanoate dehydrogenase, cytosolic | 2-Oxobutanoate + Coenzyme A + Nicotinamide adenine dinucleotide → CO2 + Nicotinamide adenine dinucleotide - reduced + Propanoyl-CoA | cytosol | - | (k141_1712_54 and k141_523_26) or (k141_523_25 and k141_523_26) | -
Serine racemase | L-Serine ⇌ D-Serine | cytosol | 5.1.1.10, 5.1.1.18 | k141_1608_1 | -
L-serine ammonia-lyase | L-Serine → H+ + Ammonia + Pyruvate | cytosol | 4.3.1.15, 4.3.1.17, 4.3.1.19 | k141_1797_8 | -